One subsystem of M4_S151.asm1 (Gibbons-Lab/2023_cdiff_venturelli), a genome-scale metabolic model of an organism or community that the file does not name: 14 reactions and 22 genes.
The model file names no subsystems; reactions are grouped by the subsystem or pathway that their identifiers have in BiGG, VMH, KEGG or MetaCyc, so a group may be only a fragment of its pathway.

reaction | equation | compartment | EC | gene rule | PMID
Glucose 6-phosphate dehydrogenase | D-Glucose 6-phosphate + NADP+ <=> 6-phospho-D-glucono-1,5-lactone + H+ + NADPH | cytosol | 1.1.1.363, 1.1.1.49 | - | -
6-phosphogluconolactonase | 6-phospho-D-glucono-1,5-lactone + H2O => 6-Phospho-D-gluconate + H+ | cytosol | 3.1.1.31 | M4_S151_k141_69_24 | -
6-phosphogluconate dehydratase | 6-Phospho-D-gluconate => 2-Dehydro-3-deoxy-D-gluconate 6-phosphate + H2O | cytosol | 4.2.1.12 | M4_S151_k141_48_17 | -
2-dehydro-3-deoxy-phosphogluconate aldolase | 2-Dehydro-3-deoxy-D-gluconate 6-phosphate => Glyceraldehyde 3-phosphate + Pyruvate | cytosol | 4.1.2.14, 4.1.2.55 | M4_S151_k141_67_37 | -
Transaldolase | Glyceraldehyde 3-phosphate + Sedoheptulose 7-phosphate <=> D-Erythrose 4-phosphate + D-Fructose 6-phosphate | cytosol | 2.2.1.2 | M4_S151_k141_35_2 or M4_S151_k141_53_399 or M4_S151_k141_76_28 | -
Sedoheptulose 1,7-bisphosphate D-glyceraldehyde-3-phosphate-lyase | Sedoheptulose 1,7-bisphosphate <=> Dihydroxyacetone phosphate + D-Erythrose 4-phosphate | cytosol | 4.1.2.13 | M4_S151_k141_35_32 or M4_S151_k141_63_56 | -
Transketolase | D-Erythrose 4-phosphate + D-Xylulose 5-phosphate <=> D-Fructose 6-phosphate + Glyceraldehyde 3-phosphate | cytosol | 2.2.1.1 | M4_S151_k141_46_45 or M4_S151_k141_46_46 or M4_S151_k141_53_406 or M4_S151_k141_53_407 | -
Transketolase | Alpha-D-Ribose 5-phosphate + D-Xylulose 5-phosphate <=> Glyceraldehyde 3-phosphate + Sedoheptulose 7-phosphate | cytosol | 2.2.1.1 | M4_S151_k141_46_45 or M4_S151_k141_46_46 or M4_S151_k141_53_406 | -
Phosphofructokinase (s7p) | ATP + Sedoheptulose 7-phosphate => ADP + H+ + Sedoheptulose 1,7-bisphosphate | cytosol | 2.7.1.11 | M4_S151_k141_34_186 or M4_S151_k141_35_6 | -
Sedoheptulose-bisphosphatase | H2O + Sedoheptulose 1,7-bisphosphate => Phosphate + Sedoheptulose 7-phosphate | cytosol | 3.1.3.11, 3.1.3.37 | M4_S151_k141_9_303 | -
Phosphogluconate dehydrogenase | 6-Phospho-D-gluconate + NADP+ => CO2 + NADPH + D-Ribulose 5-phosphate | cytosol | 1.1.1.351, 1.1.1.44 | M4_S151_k141_7_34 | -
Ribulose 5-phosphate 3-epimerase | D-Ribulose 5-phosphate <=> D-Xylulose 5-phosphate | cytosol | 5.1.3.1 | M4_S151_k141_35_5 or M4_S151_k141_53_148 or M4_S151_k141_53_409 | -
Ribose-5-phosphate isomerase | Alpha-D-Ribose 5-phosphate <=> D-Ribulose 5-phosphate | cytosol | 5.3.1.6 | M4_S151_k141_46_66 and M4_S151_k141_53_408 | -
PPM2_2 | 2-deoxy-alpha-D-ribose 1-phosphate => 2-Deoxy-D-ribose 5-phosphate + 2 H+ | cytosol | - | M4_S151_k141_9_271 | -

Genes: M4_S151_k141_67_37, M4_S151_k141_48_17, M4_S151_k141_35_32, M4_S151_k141_63_56, M4_S151_k141_7_34, M4_S151_k141_34_186, M4_S151_k141_35_6, M4_S151_k141_69_24, M4_S151_k141_9_271, M4_S151_k141_35_5, M4_S151_k141_53_148, M4_S151_k141_53_409, M4_S151_k141_46_66, M4_S151_k141_53_408, M4_S151_k141_9_303, M4_S151_k141_35_2, M4_S151_k141_53_399, M4_S151_k141_76_28, M4_S151_k141_46_45, M4_S151_k141_46_46, M4_S151_k141_53_406, M4_S151_k141_53_407

Subsystem: Pentose phosphate pathway